4-chloronitrobenzene degradation in an organism or community that the file does not name
Subsystem of metaCycRxns (SysBioChalmers/RAVEN), a genome-scale metabolic model of an organism or community that the file does not name. It holds 9 reactions.

- 4-Chloronitrobenzene + NADPH + H+ => 1-chloro-4-nitrosobenzene + NADP + H2O. RXN-8833, no gene assigned.
- 1-chloro-4-nitrosobenzene + NADPH + H+ => 1-chloro-4-hydroxylaminobenzene + NADP. RXN-8834, no gene assigned.
- 1-chloro-4-hydroxylaminobenzene => 2-Amino-5-chlorophenol. RXN-8835 (EC 5.4.4.1), no gene assigned.
- 2-Amino-5-chlorophenol + O2 => (2Z,4Z)-2-amino-5-chloro-6-oxohexa-2,4-dienoate + H+. 2-amino-5-chlorophenol:oxygen 1,6-oxidoreductase (decyclizing) (EC 1.13.11.76), no gene assigned. PMID 15580337.
- (2Z,4Z)-2-amino-5-chloro-6-oxohexa-2,4-dienoate + NAD + H2O => (2Z,4Z)-2-amino-5-chlorohexa-2,4-dienedioate + NADH + 2 H+. RXN-8837 (EC 1.2.1.32), no gene assigned.
- (2Z,4Z)-2-amino-5-chlorohexa-2,4-dienedioate + H+ + H2O => NH3 + (2Z,4Z)-2-chloro-5-hydroxyhexa-2,4-dienedioate. RXN-8838 (EC 3.5.99.11), no gene assigned.
- (2Z,4Z)-2-chloro-5-hydroxyhexa-2,4-dienedioate => (3E)-2-chloro-5-oxohex-3-enedioate. RXN-10245 (EC 5.3.2.6), no gene assigned. PMID 16517619.
- (3E)-2-chloro-5-oxohex-3-enedioate + H+ => CO2 + (3E)-5-chloro-2-oxopent-3-enoate. 2-oxopent-5-chloro-3-enoate decarboxylase (EC 4.1.1.77), no gene assigned. PMID 16517619.
- (3E)-5-chloro-2-oxopent-3-enoate + H2O => 5-chloro-4-hydroxy-2-oxopentanoate. 2-oxo-5-chloro-4-pentenoate hydratase (EC 4.2.1.80), no gene assigned. PMID 16517619.